Butanoate metabolism in an organism or community that the file does not name
Subsystem of NT5038 (franciscozorrilla/melanie_screen_GEMs), a genome-scale metabolic model of an organism or community that the file does not name. It holds 6 reactions and 4 genes.
The model file names no subsystems; reactions are grouped by the subsystem or pathway that their identifiers have in BiGG, VMH, KEGG or MetaCyc, so a group may be only a fragment of its pathway.

reaction | equation | compartment | EC | gene rule | PMID
BTDD_RR: R R  butanediol dehydrogenase | NAD+ + R R 2 3 Butanediol <=> H+ + NADH + R Acetoin | cytosol | 1.1.1.4 | NZ_LR793266_1_1514 | -
ACTD: Acetoin dehydrogenase | NAD+ + R Acetoin => H+ + NADH + Diacetyl | cytosol | 1.1.1.303 | NZ_LR793266_1_987 | -
ACTDa: Acetoin dehydrogenase | NADP+ + R Acetoin => H+ + NADPH + Diacetyl | cytosol | - | NZ_LR793266_1_987 | -
BUTKr: Butyrate kinase | ATP + Butyrate (n-C4:0) => ADP + Butanoyl phosphate | cytosol | 2.7.2.7 | - | -
PBUTT: Phosphate butyryltransferase | Butanoyl-CoA + Phosphate <=> CoA + Butanoyl phosphate | cytosol | 2.3.1.19 | NZ_LR793266_1_1332 | -
HCO3E: HCO3 equilibration reaction | CO2 + H2O <=> H+ + Bicarbonate | cytosol | 4.2.1.1 | NZ_LR793266_1_1716 (can also be spontaneous) | -